370_genome (pavan-kumar-s/community_modelling): aerobic respiration I (cytochrome c)
Organism: an organism or community that the file does not name
6 reactions and 2 genes.

reaction | equation | compartment | EC | gene rule | PMID
fumarate reductase | Fumarate + Menaquinol 8 → Succinate + Menaquinone 8 | cytosol | 1.3.5.1 | NODE_1_434096_432366 or NODE_1_1136921_1135296 | -
fumarate reductase complex (i.e. FRD, involved in anaerobic respiration, repressed in aerobic respiration) | Succinate + Ubiquinone-8 → Fumarate + Ubiquinol-8 | cytosol | 1.3.5.1 | NODE_1_434096_432366 or NODE_1_1136921_1135296 | -
fumarate reductase | Fumarate + 2-Demethylmenaquinol 8 → Succinate + 2-Demethylmenaquinone 8 | cytosol | 1.3.5.1 | NODE_1_434096_432366 or NODE_1_1136921_1135296 | -
Succinic dehydrogenase | Succinate + Ubiquinone-6 → Fumarate + Ubiquinol-6 | cytosol | 1.3.5.1 | NODE_1_434096_432366 or NODE_1_1136921_1135296 | -
succinate dehydrogenase (menaquinol 7:0 proton) | Fumarate [cytosol] + mql7 [extracellular space] ⇌ Succinate [cytosol] + Menaquinone 7 [extracellular space] | several | 1.3.5.1 | NODE_1_434096_432366 or NODE_1_1136921_1135296 | -
succinate dehydrogenase (methylmenaquinol 7: 0proton) | Fumarate [cytosol] + methymenaquinol 7 [extracellular space] → Succinate [cytosol] + methylmenaquinone 7 [extracellular space] | several | 1.3.5.1 | NODE_1_434096_432366 or NODE_1_1136921_1135296 | -